Cardiolipin Biosynthesis CL(16:0/20:4(5Z,8Z,11Z,14Z)/22:6(4Z,7Z,10Z,13Z,16Z,19Z)/22:5(4Z,7Z,10Z,13Z,16Z)) (SMP0281878)

Organism: Mus musculus
Category: Metabolite Pathway / Metabolic

Reactions among these elements
1. Dihydroxyacetone phosphate + NADH => Glycerol 3-phosphate + NAD; catalysed by Glycerol-3-phosphate dehydrogenase [NAD(+)], cytoplasmic (Gpd1)
2. LysoPA(16:0/0:0) + Arachidonyl-CoA => PA(16:0/20:4(5Z,8Z,11Z,14Z)) + Coenzyme A; catalysed by 1-Acyl-sn-glycerol-3-phosphate acyltransferase epsilon (Agpat5)
3. Cytidine triphosphate + PA(16:0/20:4(5Z,8Z,11Z,14Z)) => Pyrophosphate + CDP-DG(16:0/20:4(5Z,8Z,11Z,14Z)); catalysed by Phosphatidate cytidylyltransferase 2 (Cds2)
4. CDP-DG(16:0/20:4(5Z,8Z,11Z,14Z)) + Glycerol 3-phosphate => PGP(16:0/20:4(5Z,8Z,11Z,14Z)) + Cytidine monophosphate; catalysed by CDP-diacylglycerol--glycerol-3-phosphate 3-phosphatidyltransferase, mitochondrial (Pgs1)

Proteins
Glycerol-3-phosphate dehydrogenase [NAD(+)], cytoplasmic (Gpd1, P13707); Glycerol-3-phosphate dehydrogenase [NAD(+)], cytoplasmic (Gpd1, Q5DTS5); 1-Acyl-sn-glycerol-3-phosphate acyltransferase epsilon (Agpat5, Q9D1E8); 1-acyl-sn-glycerol-3-phosphate acyltransferase epsilon (Agpat5, Q8CGN6); Phosphatidate cytidylyltransferase 2 (Cds2, Q99L43); Phosphatidate cytidylyltransferase 2 (Cds2, Q6NSU1); CDP-diacylglycerol--glycerol-3-phosphate 3-phosphatidyltransferase, mitochondrial (Pgs1, Q8BHF7); CDP-diacylglycerol--glycerol-3-phosphate 3-phosphatidyltransferase, mitochondrial (Pgs1, Q8R4R7); Phosphatidylglycerophosphatase and protein-tyrosine phosphatase 1 (Ptpmt1, Q66GT5); Phosphatidylglycerophosphatase and protein-tyrosine phosphatase 1 (Ptpmt1, Q9D622); Glycerol-3-phosphate acyltransferase; Cardiolipin synthase

Genes in the diagram
Gpam, Crls1

Metabolites
Arachidonyl-CoA; CDP-DG(16:0/20:4(5Z,8Z,11Z,14Z)); CDP-DG(22:6(4Z,7Z,10Z,13Z,16Z,19Z)/22:5(4Z,7Z,10Z,13Z,16Z)); Coenzyme A; Cytidine monophosphate; Cytidine triphosphate; Dihydroxyacetone phosphate; Glycerol 3-phosphate; Hydrogen Ion; LysoPA(16:0/0:0); NAD; NADH; PA(16:0/20:4(5Z,8Z,11Z,14Z)); PG(16:0/16:0); PGP(16:0/20:4(5Z,8Z,11Z,14Z)); Phosphate; Pyrophosphate; Water

Description
Cardiolipin (CL) is an important component of the inner mitochondrial membrane where it constitutes about 20% of the total lipid composition. It is essential for the optimal function of numerous enzymes that are involved in mitochondrial energy metabolism (Wikipedia). Cardiolipin biosynthesis occurs mainly in the mitochondria, but there also exists an alternative synthesis route for CDP-diacylglycerol that takes place in the endoplasmic reticulum. This second route may supplement this pathway. All membrane-localized enzymes are coloured dark green in the image. First, dihydroxyacetone phosphate (or glycerone phosphate) from glycolysis is used by the cytosolic enzyme glycerol-3-phosphate dehydrogenase [NAD(+)] to synthesize sn-glycerol 3-phosphate. Second, the mitochondrial outer membrane enzyme glycerol-3-phosphate acyltransferase esterifies an acyl-group to the sn-1 position of sn-glycerol 3-phosphate to form 1-acyl-sn-glycerol 3-phosphate (lysophosphatidic acid or LPA). Third, the enzyme 1-acyl-sn-glycerol-3-phosphate acyltransferase converts LPA into phosphatidic acid (PA or 1,2-diacyl-sn-glycerol 3-phosphate) by esterifying an acyl-group to the sn-2 position of the glycerol backbone. PA is then transferred to the inner mitochondrial membrane to continue cardiolipin synthesis. Fourth, magnesium-dependent phosphatidate cytidylyltransferase catalyzes the conversion of PA into CDP-diacylglycerol. Fifth, CDP-diacylglycerol--glycerol-3-phosphate 3-phosphatidyltransferase synthesizes phosphatidylglycerophosphate (PGP). Sixth, phosphatidylglycerophosphatase and protein-tyrosine phosphatase dephosphorylates PGP to form phosphatidylglycerol (PG). Last, cardiolipin synthase catalyzes the synthesis of cardiolipin by transferring a phosphatidyl group from a second CDP-diacylglycerol to PG. It requires a divalent metal cation cofactor.

References
PMID 3027100, PMID 3755721, PMID 3015943, PMID 1721057, PMID 16682971, PMID 16141072